One subsystem of 382_genome (pavan-kumar-s/community_modelling), a genome-scale metabolic model of an organism or community that the file does not name: 3 reactions and 3 genes.

1. L-Phenylalanine:2-oxoglutarate aminotransferase, EC 2.6.1.57
   2-Oxoglutarate + L-Phenylalanine <=> L-Glutamate + Phenylpyruvate  (cytosol)
   Genes: NODE_1_2855921_2857111 or NODE_2_78415_77228

2. (S)-Lactate:NAD+ oxidoreductase, EC 1.1.1.27
   NAD + L-Lactate <=> H+ + Pyruvate + NADH  (cytosol)
   Genes: NODE_1_2866462_2867451

3. 3-Mercaptolactate:NAD+ oxidoreductase, EC 1.1.1.27
   NAD + 3-Mercaptolactate <=> H+ + NADH + Mercaptopyruvate  (cytosol)
   Genes: NODE_1_2866462_2867451

Subsystem: L-histidine degradation V